gallate degradation III (anaerobic) in an organism or community that the file does not name
Subsystem of GCA_003086385-draft (mjrimon/Sulfolobus-panGEM), a genome-scale metabolic model of an organism or community that the file does not name. It holds 3 reactions and 1 gene.

reaction | equation | compartment | EC | gene rule | PMID
rxn02167_c0: (S)-3-Hydroxybutanoyl-CoA hydro-lyase | (S)-3-Hydroxybutyryl-CoA <=> H2O + Crotonyl-CoA | cytosol | 4.2.1.55 | PVU68197.1 | -
rxn02168_c0: (3R)-3-Hydroxybutanoyl-CoA hydro-lyase | (R)-3-Hydroxybutanoyl-CoA <=> H2O + Crotonyl-CoA | cytosol | 4.2.1.55 | PVU68197.1 | -
rxn03874_c0: rxn03874 | H+ + H2O + Crotonyl-CoA <=> 3-Hydroxybutanoyl-CoA | cytosol | 4.2.1.55 | PVU68197.1 | -